AGORA2 Bacteroides cellulosilyticus CL02T12C19: Thiamine metabolism
Organism: Bacteroides cellulosilyticus CL02T12C19
11 reactions and 17 genes.

1. 4-amino-5-hydroxymethyl-2-methylpyrimidine synthetase (AHMMPS)
   5-amino-1-(5-phospho-D-ribosyl)imidazole + H2O → 4-Amino-5-hydroxymethyl-2-methylpyrimidine + glycolaldehyde + 0.5 O2 + phosphate  (cytosol)
   Genes: HMPREF1062_RS22990

2. hydroxymethylpyrimidine kinase (ATP) (HMPK1), EC 2.7.1.49
   4-Amino-5-hydroxymethyl-2-methylpyrimidine + ATP → 4-Amino-2-methyl-5-phosphomethylpyrimidine + ADP + H+  (cytosol)
   Genes: HMPREF1062_RS22900

3. phosphomethylpyrimidine kinase (PMPK), EC 2.7.4.7
   4-Amino-2-methyl-5-phosphomethylpyrimidine + ATP → 2-Methyl-4-amino-5-hydroxymethylpyrimidine diphosphate + ADP  (cytosol)
   Genes: 997874.3.4826_18.peg

4. thiamine-phosphate diphosphorylase (TMPPP), EC 2.5.1.3
   2-Methyl-4-amino-5-hydroxymethylpyrimidine diphosphate + 4-Methyl-5-(2-phosphoethyl)-thiazole + H+ → Diphosphate + Thiamin monophosphate  (cytosol)
   Genes: HMPREF1062_RS22995

5. thiamine-phosphate kinase (TMPK), EC 2.7.4.16
   ATP + Thiamin monophosphate → ADP + Thiamine diphosphate  (cytosol)
   Genes: HMPREF1062_RS25175

6. Thiamine-phosphate diphosphorylase (TMPPP_1)
   2-Methyl-4-amino-5-hydroxymethylpyrimidine diphosphate + 4-Methyl-5-[2-(phosphonooxy)ethyl]-1,3-thiazole-2-carboxylate + 2 H+ ⇌ CO2 + Diphosphate + Thiamin monophosphate  (cytosol)
   Genes: 997874.3.4845_5.peg

7. 4-amino-2-methyl-5-phosphomethylpyrimidine synthetase (AMPMS2)
   5-amino-1-(5-phospho-D-ribosyl)imidazole + H2O + NAD+ → 4-Amino-2-methyl-5-phosphomethylpyrimidine + 2 Formate + 3 H+ + NADH  (cytosol)

8. 4-amino-2-methyl-5-phosphomethylpyrimidine synthetase (AMPMS3)
   5-amino-1-(5-phospho-D-ribosyl)imidazole + S-Adenosyl-L-methionine → 4-Amino-2-methyl-5-phosphomethylpyrimidine + carbon monoxide + 5-Deoxyadenosine + Formate + 2 H+ + L-methionine  (cytosol)
   Genes: 997874.3.4844_16.peg

9. thiazole phosphate synthesis (THZPSN)
   ATP + L-cysteine + 1-deoxy-D-xylulose 5-phosphate + L-tyrosine → 4-Hydroxy-benzyl alcohol + 4-Methyl-5-(2-phosphoethyl)-thiazole + L-alanine + AMP + CO2 + H2O + H+ + Diphosphate  (cytosol)
   Genes: unknown genes and INE78_RS06325 and unknown gene

10. Thiamin Pyrophosphokinase (Ec 2.7.6.2) (TMDPK)
   ATP + Thiamin → AMP + H+ + Thiamine diphosphate  (cytosol)
   Genes: HMPREF1062_RS30530

11. thiaminase (TMN), EC 3.5.99.2
   H2O + Thiamin → 4-Amino-5-hydroxymethyl-2-methylpyrimidine + 4-Methyl-5-(2-hydroxyethyl)-thiazole + H+  (cytosol)
   Genes: INE78_RS01395 or HMPREF1062_RS01310 or nagB or HMPREF1062_RS28730 or HMPREF1062_RS12755 or INE78_RS13030 or HMPREF1062_RS15695 or INE78_RS10870